Sulfur relay system - Methanosarcina barkeri Wiesmoor
KEGG pathway mbw04122
Organism: Methanosarcina barkeri Wiesmoor (Prokaryotes > Archaea > Methanobacteriota > Methanosarcina)
The steps and any description are KEGG's general ones. This genome's genes are matched to them by orthology.
Class: Genetic Information Processing > Folding, sorting and degradation

Interactions and regulation (reference wiring, genes placed by orthology)
* MSBRW_0508 [moaD] binds MSBRW_3486 [moeB].
* MSBRW_0508 [moaD] activates MSBRW_2051 [MOCS2B]/MSBRW_2442 [MOCS2B].
* MSBRW_1534 [iscS]/MSBRW_2324 [iscS]/MSBRW_3000 [iscS] activates MSBRW_3486 [moeB].
* MSBRW_1534 [iscS]/MSBRW_2324 [iscS]/MSBRW_3000 [iscS] activates MSBRW_0987 [thiI].

Genes
* MSBRW_1534: Cysteine desulfurase [K04487; EC 2.8.1.7]
* MSBRW_2324: Cysteine desulfurase [K04487; EC 2.8.1.7]
* MSBRW_3000: Homocysteine desulfhydrase [K04487; EC 2.8.1.7]
* MSBRW_2051: Molybdopterin-guanine dinucleotide biosynthesis protein MobB [K03635; EC 2.8.1.12]
* MSBRW_2442: Molybdopterin-guanine dinucleotide biosynthesis protein MobB [K03635; EC 2.8.1.12]
* MSBRW_3533: Molybdenum cofactor biosynthesis protein MoaA [K03639; EC 4.1.99.22]
* MSBRW_0508: Molybdopterin converting factor small subunit [K03636]
* MSBRW_3486: Dinucleotide-utilizing enzymes involved in molybdopterin and thiamine biosynthesis family 2 [K21029; EC 2.7.7.80]
* MSBRW_0634: Molybdenum cofactor biosynthesis enzyme [K03637; EC 4.6.1.17]
* MSBRW_3359: Molybdenum cofactor biosynthesis protein MoaB [K03638; EC 2.7.7.75]
* MSBRW_0987: tRNA S(4)U 4-thiouridine synthase (former ThiI) [K03151; EC 2.8.1.4]
* MSBRW_1187: Ubiquitin-like small archaeal modifier protein SAMP2 [K03154]
